Cardiolipin Biosynthesis CL(18:4(6Z,9Z,12Z,15Z)/18:4(6Z,9Z,12Z,15Z)/16:1(9Z)/20:4(5Z,8Z,11Z,14Z)) (PW221752)

Organism: Homo sapiens
Category: Metabolic

Description
Cardiolipin (CL) is an important component of the inner mitochondrial membrane where it constitutes about 20% of the total lipid composition. It is essential for the optimal function of numerous enzymes that are involved in mitochondrial energy metabolism (Wikipedia). Cardiolipin biosynthesis occurs mainly in the mitochondria, but there also exists an alternative synthesis route for CDP-diacylglycerol that takes place in the endoplasmic reticulum. This second route may supplement this pathway. All membrane-localized enzymes are coloured dark green in the image. First, dihydroxyacetone phosphate (or glycerone phosphate) from glycolysis is used by the cytosolic enzyme glycerol-3-phosphate dehydrogenase [NAD(+)] to synthesize sn-glycerol 3-phosphate. Second, the mitochondrial outer membrane enzyme glycerol-3-phosphate acyltransferase esterifies an acyl-group to the sn-1 position of sn-glycerol 3-phosphate to form 1-acyl-sn-glycerol 3-phosphate (lysophosphatidic acid or LPA). Third, the enzyme 1-acyl-sn-glycerol-3-phosphate acyltransferase converts LPA into phosphatidic acid (PA or 1,2-diacyl-sn-glycerol 3-phosphate) by esterifying an acyl-group to the sn-2 position of the glycerol backbone. PA is then transferred to the inner mitochondrial membrane to continue cardiolipin synthesis. Fourth, magnesium-dependent phosphatidate cytidylyltransferase catalyzes the conversion of PA into CDP-diacylglycerol. Fifth, CDP-diacylglycerol--glycerol-3-phosphate 3-phosphatidyltransferase synthesizes phosphatidylglycerophosphate (PGP). Sixth, phosphatidylglycerophosphatase and protein-tyrosine phosphatase dephosphorylates PGP to form phosphatidylglycerol (PG). Last, cardiolipin synthase catalyzes the synthesis of cardiolipin by transferring a phosphatidyl group from a second CDP-diacylglycerol to PG. It requires a divalent metal cation cofactor.

Reactions among these elements
1. Dihydroxyacetone phosphate + NADH => Glycerol 3-phosphate + NAD; catalyst: Glycerol-3-phosphate dehydrogenase [NAD(+)], cytoplasmic (GPD1)
2. Stearidonoyl-CoA + Glycerol 3-phosphate => Coenzyme A + LysoPA(18:4(6Z,9Z,12Z,15Z)/0:0); catalyst: Glycerol-3-phosphate acyltransferase (GPAM)
3. LysoPA(18:4(6Z,9Z,12Z,15Z)/0:0) + Stearidonoyl-CoA => Coenzyme A + PA(18:4(6Z,9Z,12Z,15Z)/18:4(6Z,9Z,12Z,15Z)); catalyst: 1-Acyl-sn-glycerol-3-phosphate acyltransferase epsilon

Proteins
Glycerol-3-phosphate dehydrogenase [NAD(+)], cytoplasmic (GPD1, P21695); 1-Acyl-sn-glycerol-3-phosphate acyltransferase epsilon (AGPAT5, Q9NUQ2); Phosphatidate cytidylyltransferase 2 (CDS2, O95674); CDP-diacylglycerol--glycerol-3-phosphate 3-phosphatidyltransferase, mitochondrial (PGS1, Q32NB8); Phosphatidylglycerophosphatase and protein-tyrosine phosphatase 1 (PTPMT1, Q8WUK0); Cardiolipin synthase (CRLS1, Q9UJA2); Glycerol-3-phosphate acyltransferase

Genes in the diagram
GPAM

Metabolites
CDP-DG(16:1(9Z)/20:4(5Z,8Z,11Z,14Z)); Coenzyme A; Cytidine monophosphate; Cytidine triphosphate; Dihydroxyacetone phosphate; Glycerol 3-phosphate; Hydrogen Ion; LysoPA(18:4(6Z,9Z,12Z,15Z)/0:0); NAD; NADH; PA(18:4(6Z,9Z,12Z,15Z)/18:4(6Z,9Z,12Z,15Z)); PG(16:0/16:0); Phosphate; Pyrophosphate; Stearidonoyl-CoA; Water

References
PMID 16678169, PMID 21173190, PMID 22409430, PMID 18238778